One subsystem of pseudomonas_carveme (bnsb-lab-iith/NAViFluX), a genome-scale metabolic model of an organism or community that the file does not name: 22 reactions and 31 genes.
The model file names no subsystems; reactions are grouped by the subsystem or pathway that their identifiers have in BiGG, VMH, KEGG or MetaCyc, so a group may be only a fragment of its pathway.

reaction | equation | compartment | EC | gene rule | PMID
Betaine-aldehyde dehydrogenase | Betaine aldehyde + H2O + NADP+ => Glycine betaine + 2 H+ + NADPH | cytosol | 1.2.1.8 | NP_250815.1 or NP_254060.1 | -
Glycine betaine demethylase | Glycine betaine + H2O + O2 => N,N-Dimethylglycine + Formaldehyde + Hydrogen peroxide | cytosol | - | NP_254085.1 and NP_254086.1 | -
Dimethylglycine dehydrogenase | N,N-Dimethylglycine + H2O + NAD+ <=> Formaldehyde + H+ + NADH + Sarcosine | cytosol | - | NP_254097.1 and NP_254098.1 | -
Sarcosine oxidase  tetrahydrofolate dependent | O2 + Sarcosine + 5,6,7,8-Tetrahydrofolate => Glycine + Hydrogen peroxide + 5,10-Methylenetetrahydrofolate | cytosol | - | NP_254103.1 and NP_254104.1 and NP_254105.1 and NP_254106.1 | -
CHOLINE-SULFATASE-RXN | Choline sulfate + H2O => Choline + H+ + Sulfate | cytosol | 3.1.6.6 | NP_248721.1 | -
Creatinase | Creatine cytosol + H2O => Sarcosine + Urea | cytosol | - | - | -
Carnitine 3 dehydrogenase | L-Carnitine + NAD+ => 3 dehydrocarnitine + H+ + NADH | cytosol | - | NP_254073.1 | -
3 oxoacid CoA transferase  Succinyl CoA dehydrocarnitine | 3 dehydrocarnitine + Succinyl-CoA => 3 dehydrocarnitine coenzyme A + Succinate | cytosol | - | NP_250689.1 and NP_250690.1 | -
Glycine betaine CoA C acetyltransferase | CoA + 3 dehydrocarnitine coenzyme A <=> Acetyl-CoA + Glycine betaine coenzyme A | cytosol | - | NP_250691.1 or NP_252144.1 or NP_254074.1 | -
Glycine betaine CoA thioesterase | Glycine betaine coenzyme A + H2O => CoA + Glycine betaine + H+ | cytosol | - | NP_254072.1 | -
Putrescine Transaminase  pyruvate | Putrescine + Pyruvate => 4-Aminobutanal + L-Alanine | cytosol | - | NP_248990.1 | -
Gamma glutamyl delta amino valeric acid hydrolase | Gamma glutamyl gamma delta Aminovalerate acid + H2O => 5-Aminopentanoate + L-Glutamate | cytosol | - | NP_248988.1 or NP_250433.1 | -
Gamma glutamyl cadaverine synthase | 1,5-Diaminopentane + ATP + L-Glutamate => ADP + Gamma glutamyl cadaverine synthase + H+ + Phosphate | cytosol | - | NP_248989.1 or NP_250257.1 or NP_250730.1 or NP_252046.1 | -
Gamma glutamyl cadaverine oxidase | Gamma glutamyl cadaverine synthase + H2O + O2 => Gamma glutamyl delta Aminopentanal + Hydrogen peroxide + Ammonium | cytosol | - | NP_249225.1 or NP_250256.1 or NP_251007.1 or NP_251466.1 or NP_253996.1 | -
Gamma glutamyl delta aminovalerate dehydrogenase | Gamma glutamyl delta Aminopentanal + H2O + NAD+ <=> Gamma glutamyl gamma delta Aminovalerate acid + 2 H+ + NADH | cytosol | - | NP_253999.1 | -
Gamma glutamyl diaminopropane synthase | 1 3 Diaminopropane + ATP + L-Glutamate => ADP + Gamma glutamyl diaminopropane + H+ + Phosphate | cytosol | - | NP_248989.1 or NP_250257.1 or NP_250730.1 or NP_252046.1 | -
Gamma glutamyl diaminopropane oxidase | Gamma glutamyl diaminopropane + H2O + O2 => Gamma glutamyl beta Aminopropion aldehyde + Hydrogen peroxide + Ammonium | cytosol | - | NP_250256.1 | -
Gamma glutamyl beta aminopropionate dehydrogenase | Gamma glutamyl beta Aminopropion aldehyde + H2O + NAD+ <=> Gamma glutamyl gamma beta Aminopropionate + 2 H+ + NADH | cytosol | - | NP_253999.1 | -
Gamma glutamyl beta aminopropionic acid hydrolase | Gamma glutamyl gamma beta Aminopropionate + H2O => Beta-Alanine + L-Glutamate | cytosol | - | NP_248988.1 or NP_250433.1 | -
Gamma glutamyl spermidine synthase | ATP + L-Glutamate + Spermidine => ADP + Gamma glutamyl spermidine + H+ + Phosphate | cytosol | - | NP_248989.1 | -
Gamma glutamyl spermidine oxidase | Gamma glutamyl spermidine + H2O + O2 => 1 3 Diaminopropane + Gamma-glutamyl-gamma-butyraldehyde + Hydrogen peroxide | cytosol | - | NP_249225.1 or NP_250256.1 or NP_251007.1 or NP_251466.1 or NP_253996.1 | -
Gamma glutamyl gamma aminobutyric acid dehydrogenase | Gamma-glutamyl-gamma-butyraldehyde + H2O + NAD+ <=> Gamma-glutamyl-gamma aminobutyric acid + 2 H+ + NADH | cytosol | - | NP_253999.1 | -

Genes: NP_250815.1, NP_254060.1, NP_248721.1, NP_254073.1, NP_254097.1, NP_254098.1, NP_254085.1, NP_254086.1, NP_248988.1, NP_250433.1, NP_253999.1, NP_249225.1, NP_250256.1, NP_251007.1, NP_251466.1, NP_253996.1, NP_248989.1, NP_250257.1, NP_250730.1, NP_252046.1, NP_250691.1, NP_252144.1, NP_254074.1, NP_254072.1, NP_250689.1, NP_250690.1, NP_248990.1, NP_254103.1, NP_254104.1, NP_254105.1, NP_254106.1

Subsystem: Alternate Carbon and Nitrogen source, Amines and Polyamines Metabolism